A KEGG organism pathway
Organism: Caldibacillus thermoamylovorans (Prokaryotes > Bacteria > Bacilli > Caldibacillus) (part 3 of 7)
The steps and any description are KEGG's general ones. This genome's genes are matched to them by orthology.

Reaction sequence 26
3) Quinolinate <=> Nicotinate D-ribonucleotide. Nicotinate D-ribonucleotide + Diphosphate + CO2 <=> Quinolinate + 5-Phospho-alpha-D-ribose 1-diphosphate (R03348, EC 2.4.2.19). Catalysed by nicotinate-nucleotide pyrophosphorylase (carboxylating): CQJ30_16775.
4) Nicotinate D-ribonucleotide <=> Deamino-NAD+. ATP + Nicotinate D-ribonucleotide <=> Diphosphate + Deamino-NAD+ (R03005, EC 2.7.7.18). Catalysed by nicotinate-nucleotide adenylyltransferase: CQJ30_12595.
5) Deamino-NAD+ <=> NAD+. ATP + Deamino-NAD+ + Ammonia <=> AMP + Diphosphate + NAD+ (R00189, EC 6.3.1.5). Catalysed by NAD+ synthase: nadE (CQJ30_12910).

Reaction sequence 27
1) L-Valine <=> 3-Methyl-2-oxobutanoic acid. Reaction R01214 (CQJ30_14280), as in step 5 of reaction sequence 5.
2) 3-Methyl-2-oxobutanoic acid <=> 2-Dehydropantoate. 5,10-Methylenetetrahydrofolate + 3-Methyl-2-oxobutanoic acid + H2O <=> Tetrahydrofolate + 2-Dehydropantoate (R01226, EC 2.1.2.11). Catalysed by 3-methyl-2-oxobutanoate hydroxymethyltransferase: panB (CQJ30_11250).
3) 2-Dehydropantoate <=> (R)-Pantoate. (R)-Pantoate + NADP+ <=> 2-Dehydropantoate + NADPH + H+ (R02472, EC 1.1.1.169). Catalysed by 2-dehydropantoate 2-reductase: CQJ30_07760, CQJ30_09940.
4) New starting compound: L-Aspartate <=> beta-Alanine. L-Aspartate <=> beta-Alanine + CO2 (R00489, EC 4.1.1.11). Catalysed by aspartate 1-decarboxylase: panD (CQJ30_11240).
5) (R)-Pantoate + beta-Alanine <=> Pantothenate. ATP + (R)-Pantoate + beta-Alanine <=> AMP + Diphosphate + Pantothenate (R02473, EC 6.3.2.1). Catalysed by pantoate--beta-alanine ligase: CQJ30_11245.

Reaction sequence 28
1) Pantothenate <=> D-4'-Phosphopantothenate. ATP + Pantothenate <=> ADP + D-4'-Phosphopantothenate (R03018, EC 2.7.1.33). Catalysed by type III pantothenate kinase: CQJ30_00395; type II pantothenate kinase: CQJ30_08945.
2) D-4'-Phosphopantothenate <=> (R)-4'-Phosphopantothenoyl-L-cysteine. CTP + D-4'-Phosphopantothenate + L-Cysteine <=> CMP + Diphosphate + (R)-4'-Phosphopantothenoyl-L-cysteine (R04231, EC 6.3.2.5). Catalysed by phosphopantothenoylcysteine decarboxylase / phosphopantothenate---cysteine ligase: coaBC (CQJ30_07995).
3) (R)-4'-Phosphopantothenoyl-L-cysteine <=> Pantetheine 4'-phosphate. (R)-4'-Phosphopantothenoyl-L-cysteine <=> Pantetheine 4'-phosphate + CO2 (R03269, EC 4.1.1.36). Catalysed by phosphopantothenoylcysteine decarboxylase / phosphopantothenate---cysteine ligase: coaBC.
4) Pantetheine 4'-phosphate <=> Dephospho-CoA. ATP + Pantetheine 4'-phosphate <=> Diphosphate + Dephospho-CoA (R03035, EC 2.7.7.3). Catalysed by pantetheine-phosphate adenylyltransferase: CQJ30_07715.
5) Dephospho-CoA <=> CoA. ATP + Dephospho-CoA <=> ADP + CoA (R00130, EC 2.7.1.24). Catalysed by dephospho-CoA kinase: CQJ30_13480.

Reaction sequence 29
1) GTP <=> (8S)-3',8-Cyclo-7,8-dihydroguanosine 5'-triphosphate. GTP + S-Adenosyl-L-methionine + Reduced acceptor <=> (8S)-3',8-Cyclo-7,8-dihydroguanosine 5'-triphosphate + 5'-Deoxyadenosine + L-Methionine + Acceptor (R09394, EC 4.1.99.22). Catalysed by GTP 3',8-cyclase: moaA (CQJ30_02290).
2) (8S)-3',8-Cyclo-7,8-dihydroguanosine 5'-triphosphate <=> Precursor Z. (8S)-3',8-Cyclo-7,8-dihydroguanosine 5'-triphosphate + H2O <=> Precursor Z + Diphosphate (R11372, EC 4.6.1.17). Catalysed by cyclic pyranopterin monophosphate synthase: moaC (CQJ30_02235).
3) Precursor Z <=> Molybdopterin. Precursor Z + 2 Thiocarboxy-[sulfur-carrier protein] <=> Molybdopterin + 2 Sulfur-carrier protein (R09395, EC 2.8.1.12). Catalysed by molybdopterin synthase catalytic subunit: CQJ30_02275.
4) Molybdopterin <=> Adenylated molybdopterin. ATP + Molybdopterin <=> Diphosphate + Adenylated molybdopterin (R09726, EC 2.7.7.75). Catalysed by molybdopterin adenylyltransferase: CQJ30_02250.
5) Adenylated molybdopterin <=> Molybdoenzyme molybdenum cofactor. Adenylated molybdopterin + Molybdate <=> Molybdoenzyme molybdenum cofactor + AMP + H2O (R09735, EC 2.10.1.1). Catalysed by molybdopterin molybdotransferase: CQJ30_02280.

Reaction sequence 30
1) IMP <=> N6-(1,2-Dicarboxyethyl)-AMP. GTP + IMP + L-Aspartate <=> GDP + Orthophosphate + N6-(1,2-Dicarboxyethyl)-AMP (R01135, EC 6.3.4.4). Catalysed by adenylosuccinate synthase: CQJ30_18935.
2) N6-(1,2-Dicarboxyethyl)-AMP <=> AMP. N6-(1,2-Dicarboxyethyl)-AMP <=> Fumarate + AMP (R01083, EC 4.3.2.2). Catalysed by adenylosuccinate lyase: CQJ30_03470.
3) AMP <=> ADP. ATP + AMP <=> 2 ADP (R00127, EC 2.7.4.3). Catalysed by adenylate kinase: CQJ30_00805.
4) ADP <=> ATP. ATP + NDP <=> ADP + Nucleoside triphosphate (R00331, EC 2.7.4.6). Catalysed by nucleoside-diphosphate kinase: CQJ30_11345.

Reaction sequence 31
1) L-Arginine <=> Agmatine. L-Arginine <=> Agmatine + CO2 (R00566, EC 4.1.1.19). Catalysed by arginine decarboxylase: CQJ30_10185.
2) Agmatine <=> Putrescine. Agmatine + H2O <=> Putrescine + Urea (R01157, EC 3.5.3.11). Catalysed by agmatinase: speB (CQJ30_10175).
3) New starting compound: S-Adenosyl-L-methionine <=> S-Adenosylmethioninamine. S-Adenosyl-L-methionine + H+ <=> S-Adenosylmethioninamine + CO2 (R00178, EC 4.1.1.50). Catalysed by S-adenosylmethionine decarboxylase: CQJ30_13470.
4) S-Adenosylmethioninamine + Putrescine <=> Spermidine. S-Adenosylmethioninamine + Putrescine <=> 5'-Methylthioadenosine + Spermidine (R01920, EC 2.5.1.16). Catalysed by spermidine synthase: CQJ30_18405.

Reaction sequence 32
1) Tetrahydrofolate <=> 5,10-Methylenetetrahydrofolate. 5,10-Methylenetetrahydrofolate + Glycine + H2O <=> Tetrahydrofolate + L-Serine (R00945, EC 2.1.2.1). Catalysed by glycine hydroxymethyltransferase: CQJ30_18110.
2) 5,10-Methylenetetrahydrofolate <=> 5,10-Methenyltetrahydrofolate. 5,10-Methylenetetrahydrofolate + NADP+ <=> 5,10-Methenyltetrahydrofolate + NADPH (R01220, EC 1.5.1.5). Catalysed by methylenetetrahydrofolate dehydrogenase (NADP+) / methenyltetrahydrofolate cyclohydrolase: CQJ30_12020.
3) 5,10-Methenyltetrahydrofolate <=> 10-Formyltetrahydrofolate. 5,10-Methenyltetrahydrofolate + H2O <=> 10-Formyltetrahydrofolate + H+ (R01655, EC 3.5.4.9). Catalysed by methylenetetrahydrofolate dehydrogenase (NADP+) / methenyltetrahydrofolate cyclohydrolase: CQJ30_12020.
4) 10-Formyltetrahydrofolate <=> Tetrahydrofolate. Tetrahydrofolate + Formate + ATP <=> ADP + Orthophosphate + 10-Formyltetrahydrofolate (R00943, EC 6.3.4.3). Catalysed by formate--tetrahydrofolate ligase: CQJ30_10680.

Reaction sequence 33
1) Sulfate <=> Adenylyl sulfate. ATP + Sulfate <=> Diphosphate + Adenylyl sulfate (R00529, EC 2.7.7.4). Catalysed by sulfate adenylyltransferase: sat (CQJ30_05090).
2) Adenylyl sulfate <=> 3'-Phosphoadenylyl sulfate. ATP + Adenylyl sulfate <=> ADP + 3'-Phosphoadenylyl sulfate (R00509, EC 2.7.1.25). Catalysed by adenylylsulfate kinase: cysC (CQJ30_05095).
3) 3'-Phosphoadenylyl sulfate <=> Sulfite. Thioredoxin + 3'-Phosphoadenylyl sulfate <=> Thioredoxin disulfide + Sulfite + Adenosine 3',5'-bisphosphate (R02021, EC 1.8.4.8). Catalysed by phosphoadenosine phosphosulfate reductase: CQJ30_05060, CQJ30_09400.
4) Sulfite <=> Hydrogen sulfide. Hydrogen sulfide + 3 NADP+ + 3 H2O <=> Sulfite + 3 NADPH + 3 H+ (R00858, EC 1.8.1.2). Catalysed by sulfite reductase (NADPH) flavoprotein alpha-component: CQJ30_05070; sulfite reductase (NADPH) hemoprotein beta-component: CQJ30_05075.

Reaction sequence 34
1) Glycine + Lipoylprotein <=> [Protein]-S8-aminomethyldihydrolipoyllysine + CO2 (R03425, EC 1.4.4.2). Catalysed by glycine cleavage system P protein (glycine dehydrogenase) subunit 1: CQJ30_12125; glycine cleavage system P protein (glycine dehydrogenase) subunit 2: CQJ30_12120.
2) [Protein]-S8-aminomethyldihydrolipoyllysine + Tetrahydrofolate <=> Dihydrolipoylprotein + 5,10-Methylenetetrahydrofolate + Ammonia (R04125, EC 2.1.2.10). Catalysed by glycine cleavage system T protein (aminomethyltransferase): gcvT (CQJ30_12130).
3) Dihydrolipoylprotein <=> Lipoylprotein. Dihydrolipoylprotein + NAD+ <=> Lipoylprotein + NADH + H+ (R03815, EC 1.8.1.4). Catalysed by dihydrolipoyl dehydrogenase: lpdA.
4) From the substrate of step 2: Glycine + Tetrahydrofolate <=> Ammonia + 5,10-Methylenetetrahydrofolate. Glycine + Tetrahydrofolate + NAD+ <=> 5,10-Methylenetetrahydrofolate + Ammonia + CO2 + NADH + H+ (R01221, EC 1.4.1.27). Catalysed by glycine cleavage system P protein (glycine dehydrogenase) subunit 1: CQJ30_12125; glycine cleavage system P protein (glycine dehydrogenase) subunit 2: CQJ30_12120; dihydrolipoyl dehydrogenase: lpdA; glycine cleavage system T protein (aminomethyltransferase): gcvT; glycine cleavage system H protein: gcvH (CQJ30_15105).

Reaction sequence 35
1) D-Galactose <=> alpha-D-Galactose (R10619, EC 5.1.3.3). Catalysed by aldose 1-epimerase: CQJ30_03025.
2) alpha-D-Galactose <=> alpha-D-Galactose 1-phosphate. ATP + alpha-D-Galactose <=> ADP + alpha-D-Galactose 1-phosphate (R01092, EC 2.7.1.6). Catalysed by galactokinase: CQJ30_03010.
3) alpha-D-Galactose 1-phosphate + UDP-glucose <=> UDP-alpha-D-galactose + D-Glucose 1-phosphate. UDP-glucose + alpha-D-Galactose 1-phosphate <=> D-Glucose 1-phosphate + UDP-alpha-D-galactose (R00955, EC 2.7.7.12). Catalysed by UDPglucose--hexose-1-phosphate uridylyltransferase: galT (CQJ30_03020).
4) UDP-alpha-D-galactose <=> UDP-glucose. UDP-glucose <=> UDP-alpha-D-galactose (R00291, EC 5.1.3.2). Catalysed by UDP-glucose 4-epimerase: galE (CQJ30_03015), CQJ30_09745, CQJ30_17610.

Reaction sequence 36
1) 3-Methyl-2-oxobutanoic acid + Acetyl-CoA <=> alpha-Isopropylmalate. alpha-Isopropylmalate + CoA <=> Acetyl-CoA + 3-Methyl-2-oxobutanoic acid + H2O (R01213, EC 2.3.3.13). Catalysed by 2-isopropylmalate synthase: CQJ30_14550.
2) alpha-Isopropylmalate => (2R,3S)-3-Isopropylmalate. alpha-Isopropylmalate <=> 2-Isopropylmaleate + H2O (R03968, EC 4.2.1.33). Catalysed by 3-isopropylmalate/(R)-2-methylmalate dehydratase large subunit: leuC (CQJ30_14540); 3-isopropylmalate/(R)-2-methylmalate dehydratase small subunit: leuD (CQJ30_14535). Then: (2R,3S)-3-Isopropylmalate <=> 2-Isopropylmaleate + H2O (R04001, EC 4.2.1.33). Catalysed by 3-isopropylmalate/(R)-2-methylmalate dehydratase large subunit: leuC; 3-isopropylmalate/(R)-2-methylmalate dehydratase small subunit: leuD.
3) (2R,3S)-3-Isopropylmalate <=> 4-Methyl-2-oxopentanoate. (2R,3S)-3-Isopropylmalate + NAD+ <=> (2S)-2-Isopropyl-3-oxosuccinate + NADH + H+ (R04426, EC 1.1.1.85). Catalysed by 3-isopropylmalate dehydrogenase: leuB (CQJ30_14545). Then: 4-Methyl-2-oxopentanoate + CO2 <=> (2S)-2-Isopropyl-3-oxosuccinate (R01652). Non-enzymatic.

Reaction sequence 37 (genes listed for only part of it)
1) Acetyl-CoA <=> Malonyl-CoA. ATP + Acetyl-CoA + HCO3- <=> ADP + Orthophosphate + Malonyl-CoA (R00742, EC 6.4.1.2). Catalysed by acetyl-CoA carboxylase, biotin carboxylase subunit: accC (CQJ30_12035), CQJ30_18635; acetyl-CoA carboxylase carboxyl transferase subunit alpha: CQJ30_13555; acetyl-CoA carboxylase carboxyl transferase subunit beta: CQJ30_13560; acetyl-CoA carboxylase biotin carboxyl carrier protein: accB (CQJ30_12040), CQJ30_18630.
2) Malonyl-CoA <=> Malonyl-[acyl-carrier protein]. Malonyl-CoA + Acyl-carrier protein <=> CoA + Malonyl-[acyl-carrier protein] (R01626, EC 2.3.1.39). Catalysed by [acyl-carrier-protein] S-malonyltransferase: fabD (CQJ30_08085).
3) From the substrate of step 1: Acetyl-CoA <=> Acetyl-[acyl-carrier protein]. Reaction R01624. No gene is listed for this step.
4) Acetyl-[acyl-carrier protein] + Malonyl-[acyl-carrier protein] <=> Acetoacetyl-[acp]. Reaction R04355 (fabF), as in step 1 of reaction sequence 1.
Alternative to steps 3-4: Acetyl-CoA + Malonyl-[acyl-carrier protein] <=> Acetoacetyl-[acp]. Acetyl-CoA + Malonyl-[acyl-carrier protein] <=> Acetoacetyl-[acp] + CoA + CO2 (R10707, EC 2.3.1.180). Catalysed by 3-oxoacyl-[acyl-carrier-protein] synthase III: CQJ30_06600.

Reaction sequence 38
1) D-Glucose 1-phosphate <=> dTDP-glucose. dTTP + D-Glucose 1-phosphate <=> Diphosphate + dTDP-glucose (R02328, EC 2.7.7.24). Catalysed by glucose-1-phosphate thymidylyltransferase: rfbA (CQJ30_17825).
2) dTDP-glucose <=> dTDP-4-oxo-6-deoxy-D-glucose. dTDP-glucose <=> dTDP-4-oxo-6-deoxy-D-glucose + H2O (R06513, EC 4.2.1.46). Catalysed by dTDP-glucose 4,6-dehydratase: rfbB (CQJ30_17835).
3) dTDP-4-oxo-6-deoxy-D-glucose <=> dTDP-4-dehydro-beta-L-rhamnose (R06514, EC 5.1.3.13). Catalysed by dTDP-4-dehydrorhamnose 3,5-epimerase: rfbC (CQJ30_17830).
4) dTDP-4-dehydro-beta-L-rhamnose <=> dTDP-L-rhamnose. dTDP-L-rhamnose + NADP+ <=> dTDP-4-dehydro-beta-L-rhamnose + NADPH + H+ (R02777, EC 1.1.1.133). Catalysed by dTDP-4-dehydrorhamnose reductase: CQJ30_06740, rfbD (CQJ30_17840).

Reaction sequence 39 (genes listed for only part of it)
1) D-Glucose 1-phosphate <=> UDP-glucose. UTP + D-Glucose 1-phosphate <=> Diphosphate + UDP-glucose (R00289, EC 2.7.7.9). Catalysed by UTP--glucose-1-phosphate uridylyltransferase: galU (CQJ30_17630), galU (CQJ30_17860).
2) UDP-glucose <=> Amylose. Reaction R00292. No gene is listed for this step.
3) From the substrate of step 1: D-Glucose 1-phosphate <=> ADP-glucose. ATP + D-Glucose 1-phosphate <=> Diphosphate + ADP-glucose (R00948, EC 2.7.7.27). Catalysed by glucose-1-phosphate adenylyltransferase: glgC (CQJ30_08655), glgD (CQJ30_08660).
4) ADP-glucose <=> Amylose. ADP-glucose + Amylose <=> ADP + Amylose (R02421, EC 2.4.1.21). Catalysed by starch synthase: CQJ30_08665.
5) Amylose <=> Starch (R02110, EC 2.4.1.18). Catalysed by 1,4-alpha-glucan branching enzyme: CQJ30_08650.

Reaction sequence 40
1) L-Ornithine <=> L-Glutamate 5-semialdehyde. L-Ornithine + 2-Oxoglutarate <=> L-Glutamate 5-semialdehyde + L-Glutamate (R00667, EC 2.6.1.13). Catalysed by ornithine--oxo-acid transaminase: CQJ30_14745.
2) L-Glutamate 5-semialdehyde <=> (S)-1-Pyrroline-5-carboxylate. L-Glutamate 5-semialdehyde <=> (S)-1-Pyrroline-5-carboxylate + H2O (R03314). Non-enzymatic.
3) (S)-1-Pyrroline-5-carboxylate <=> L-Proline. L-Proline + NAD+ <=> (S)-1-Pyrroline-5-carboxylate + NADH + H+ (R01248, EC 1.5.1.2). Catalysed by pyrroline-5-carboxylate reductase: CQJ30_16530. Alternatively: L-Proline + NADP+ <=> (S)-1-Pyrroline-5-carboxylate + NADPH + H+ (R01251, EC 1.5.1.2). Catalysed by pyrroline-5-carboxylate reductase: CQJ30_16530.
4) L-Proline <=> (S)-1-Pyrroline-5-carboxylate. L-Proline + Quinone <=> (S)-1-Pyrroline-5-carboxylate + Hydroquinone (R01253, EC 1.5.5.2). Catalysed by proline dehydrogenase: CQJ30_17050.

Reaction sequence 41
1) 5-(2-Hydroxyethyl)-4-methylthiazole <=> 4-Methyl-5-(2-phosphooxyethyl)thiazole. ATP + 5-(2-Hydroxyethyl)-4-methylthiazole <=> ADP + 4-Methyl-5-(2-phosphooxyethyl)thiazole (R04448, EC 2.7.1.50). Catalysed by hydroxyethylthiazole kinase: CQJ30_02190.
2) New starting compound: 4-Amino-5-hydroxymethyl-2-methylpyrimidine <=> 4-Amino-2-methyl-5-(phosphooxymethyl)pyrimidine. ATP + 4-Amino-5-hydroxymethyl-2-methylpyrimidine <=> ADP + 4-Amino-2-methyl-5-(phosphooxymethyl)pyrimidine (R03471, EC 2.7.1.49). Catalysed by hydroxymethylpyrimidine/phosphomethylpyrimidine kinase: thiD (CQJ30_02195).
3) 4-Amino-2-methyl-5-(phosphooxymethyl)pyrimidine <=> 4-Amino-5-hydroxymethyl-2-methylpyrimidine diphosphate. ATP + 4-Amino-2-methyl-5-(phosphooxymethyl)pyrimidine <=> ADP + 4-Amino-5-hydroxymethyl-2-methylpyrimidine diphosphate (R04509, EC 2.7.4.7). Catalysed by hydroxymethylpyrimidine/phosphomethylpyrimidine kinase: thiD.
4) 4-Amino-5-hydroxymethyl-2-methylpyrimidine diphosphate + 4-Methyl-5-(2-phosphooxyethyl)thiazole <=> Thiamin monophosphate. 4-Amino-5-hydroxymethyl-2-methylpyrimidine diphosphate + 4-Methyl-5-(2-phosphooxyethyl)thiazole <=> Diphosphate + Thiamin monophosphate (R03223, EC 2.5.1.3). Catalysed by thiamine-phosphate pyrophosphorylase: thiE (CQJ30_02185).

Reaction sequence 42
1) 3-Phospho-D-glycerate <=> 3-Phosphonooxypyruvate. 3-Phospho-D-glycerate + NAD+ <=> 3-Phosphonooxypyruvate + NADH + H+ (R01513, EC 1.1.1.95). Catalysed by D-3-phosphoglycerate dehydrogenase / 2-oxoglutarate reductase: CQJ30_14325, CQJ30_15040.
2) 3-Phosphonooxypyruvate <=> O-Phospho-L-serine. O-Phospho-L-serine + 2-Oxoglutarate <=> 3-Phosphonooxypyruvate + L-Glutamate (R04173, EC 2.6.1.52). Catalysed by phosphoserine aminotransferase: CQJ30_15045.
3) O-Phospho-L-serine <=> L-Serine. O-Phospho-L-serine + H2O <=> L-Serine + Orthophosphate (R00582, EC 3.1.3.3). Catalysed by phosphoserine phosphatase: CQJ30_08730.

Reaction sequence 43
1) Dimethylallyl diphosphate + Isopentenyl diphosphate <=> Geranyl diphosphate. Dimethylallyl diphosphate + Isopentenyl diphosphate <=> Diphosphate + Geranyl diphosphate (R01658, EC 2.5.1.1). Catalysed by geranylgeranyl diphosphate synthase, type II: CQJ30_12005.
2) Geranyl diphosphate + Isopentenyl diphosphate <=> trans,trans-Farnesyl diphosphate. Geranyl diphosphate + Isopentenyl diphosphate <=> Diphosphate + trans,trans-Farnesyl diphosphate (R02003, EC 2.5.1.10). Catalysed by geranylgeranyl diphosphate synthase, type II: CQJ30_12005.
3) trans,trans-Farnesyl diphosphate + Isopentenyl diphosphate <=> Geranylgeranyl diphosphate. trans,trans-Farnesyl diphosphate + Isopentenyl diphosphate <=> Diphosphate + Geranylgeranyl diphosphate (R02061, EC 2.5.1.29). Catalysed by geranylgeranyl diphosphate synthase, type II: CQJ30_12005.

Reaction sequence 44
1) L-Glutamate <=> L-Glutamyl 5-phosphate. ATP + L-Glutamate <=> ADP + L-Glutamyl 5-phosphate (R00239, EC 2.7.2.11). Catalysed by glutamate 5-kinase: CQJ30_07000.
2) L-Glutamyl 5-phosphate <=> L-Glutamate 5-semialdehyde. L-Glutamate 5-semialdehyde + Orthophosphate + NADP+ <=> L-Glutamyl 5-phosphate + NADPH + H+ (R03313, EC 1.2.1.41). Catalysed by glutamate-5-semialdehyde dehydrogenase: CQJ30_07005.
3) L-Glutamate 5-semialdehyde <=> (S)-1-Pyrroline-5-carboxylate. L-Glutamate 5-semialdehyde <=> (S)-1-Pyrroline-5-carboxylate + H2O (R03314). Non-enzymatic.
4) (S)-1-Pyrroline-5-carboxylate <=> L-Proline. Reaction R01251 (CQJ30_16530), as in step 3 of reaction sequence 40.

Reaction sequence 45
1) Phosphatidate <=> CDP-diacylglycerol. CTP + Phosphatidate <=> Diphosphate + CDP-diacylglycerol (R01799, EC 2.7.7.41). Catalysed by phosphatidate cytidylyltransferase: CQJ30_08415.
2) CDP-diacylglycerol <=> Phosphatidylserine. CDP-diacylglycerol + L-Serine <=> CMP + Phosphatidylserine (R01800, EC 2.7.8.8). Catalysed by CDP-diacylglycerol---serine O-phosphatidyltransferase: pssA (CQJ30_12630).
3) Phosphatidylserine <=> Phosphatidylethanolamine. Phosphatidylserine <=> Phosphatidylethanolamine + CO2 (R02055, EC 4.1.1.65). Catalysed by phosphatidylserine decarboxylase: CQJ30_12625.

Reaction sequence 46
1) Carbamoyl phosphate + L-Ornithine <=> L-Citrulline. Carbamoyl phosphate + L-Ornithine <=> Orthophosphate + L-Citrulline (R01398, EC 2.1.3.3). Catalysed by ornithine carbamoyltransferase: argF (CQJ30_02720), argF (CQJ30_11980).
2) L-Citrulline + L-Aspartate <=> N-(L-Arginino)succinate. ATP + L-Citrulline + L-Aspartate <=> AMP + Diphosphate + N-(L-Arginino)succinate (R01954, EC 6.3.4.5). Catalysed by argininosuccinate synthase: CQJ30_02725.
3) N-(L-Arginino)succinate <=> L-Arginine + Fumarate. N-(L-Arginino)succinate <=> Fumarate + L-Arginine (R01086, EC 4.3.2.1). Catalysed by argininosuccinate lyase: argH (CQJ30_02730), argH (CQJ30_14670).

Reaction sequence 47
1) Octanoyl-[acp] <=> [Glycine cleavage system H]-N6-octanoyl-L-lysine. Octanoyl-[acp] + Glycine cleavage system H <=> [Glycine cleavage system H]-N6-octanoyl-L-lysine + Acyl-carrier protein (R12428, EC 2.3.1.181). Catalysed by lipoyl(octanoyl) transferase: CQJ30_16590.
2) [Glycine cleavage system H]-N6-octanoyl-L-lysine <=> Dihydrolipoylprotein. [Glycine cleavage system H]-N6-octanoyl-L-lysine + [Fe-S] cluster scaffold protein carrying a [4Fe-4S]2+ cluster + 2 S-Adenosyl-L-methionine + 2 Reduced [2Fe-2S] ferredoxin + 8 H+ <=> Dihydrolipoylprotein + [Fe-S] cluster scaffold protein + 2 Hydrogen sulfide + 4 Fe2+ + 2 L-Methionine + 2 5'-Deoxyadenosine + 2 Oxidized [2Fe-2S] ferredoxin (R12424, EC 2.8.1.8). Catalysed by lipoyl synthase: lipA (CQJ30_16595).
3) Dihydrolipoylprotein <=> Enzyme N6-(dihydrolipoyl)lysine. Dihydrolipoylprotein + Lipoyl-carrier protein E2 <=> Glycine cleavage system H + Enzyme N6-(dihydrolipoyl)lysine (R12432, EC 2.3.1.204). Catalysed by lipoyl-[GcvH]:protein N-lipoyltransferase: CQJ30_18370.

Reaction sequence 48
1) L-Serine <=> O-Acetyl-L-serine. L-Serine + Acetyl-CoA <=> O-Acetyl-L-serine + CoA (R00586, EC 2.3.1.30). Catalysed by serine O-acetyltransferase: cysE (CQJ30_00590).
2) O-Acetyl-L-serine + Hydrogen sulfide <=> L-Cysteine. O-Acetyl-L-serine + Hydrogen sulfide <=> L-Cysteine + Acetate (R00897, EC 2.5.1.47). Catalysed by cysteine synthase: cysK (CQJ30_00405).

Reaction sequence 49
1) Acetyl-CoA <=> Acetyl phosphate. Acetyl-CoA + Orthophosphate <=> CoA + Acetyl phosphate (R00230, EC 2.3.1.8). Catalysed by phosphate acetyltransferase: pta (CQJ30_18375).
2) Acetyl phosphate <=> Acetate. ATP + Acetate <=> ADP + Acetyl phosphate (R00315, EC 2.7.2.1). Catalysed by acetate kinase: CQJ30_13685.

Reaction sequence 50 (genes listed for only part of it)
1) GTP <=> Formamidopyrimidine nucleoside triphosphate. GTP + H2O <=> Formamidopyrimidine nucleoside triphosphate (R00428, EC 3.5.4.16). Catalysed by GTP cyclohydrolase IA: folE (CQJ30_11370).
2) Formamidopyrimidine nucleoside triphosphate <=> 2,5-Diaminopyrimidine nucleoside triphosphate. Formamidopyrimidine nucleoside triphosphate + H2O <=> 2,5-Diaminopyrimidine nucleoside triphosphate + Formate (R05046, EC 3.5.4.16). Catalysed by GTP cyclohydrolase IA: folE.
3) 2,5-Diaminopyrimidine nucleoside triphosphate <=> 2,5-Diamino-6-(5'-triphosphoryl-3',4'-trihydroxy-2'-oxopentyl)-amino-4-oxopyrimidine (R05048, EC 3.5.4.16). Catalysed by GTP cyclohydrolase IA: folE.
4) 2,5-Diamino-6-(5'-triphosphoryl-3',4'-trihydroxy-2'-oxopentyl)-amino-4-oxopyrimidine <=> 7,8-Dihydroneopterin 3'-triphosphate. 7,8-Dihydroneopterin 3'-triphosphate + H2O <=> 2,5-Diamino-6-(5'-triphosphoryl-3',4'-trihydroxy-2'-oxopentyl)-amino-4-oxopyrimidine (R04639, EC 3.5.4.16). Catalysed by GTP cyclohydrolase IA: folE.
5) 7,8-Dihydroneopterin 3'-triphosphate <=> Dihydroneopterin phosphate. Reaction R04638. No gene is listed for this step.
6) Dihydroneopterin phosphate <=> 7,8-Dihydroneopterin. Reaction R04621. No gene is listed for this step.
7) 7,8-Dihydroneopterin <=> 6-(Hydroxymethyl)-7,8-dihydropterin. 7,8-Dihydroneopterin <=> Glycolaldehyde + 6-(Hydroxymethyl)-7,8-dihydropterin (R03504, EC 4.1.2.25). Catalysed by 7,8-dihydroneopterin aldolase/epimerase/oxygenase: folB (CQJ30_00415).
8) 6-(Hydroxymethyl)-7,8-dihydropterin <=> 6-Hydroxymethyl-7,8-dihydropterin diphosphate. ATP + 6-(Hydroxymethyl)-7,8-dihydropterin <=> AMP + 6-Hydroxymethyl-7,8-dihydropterin diphosphate (R03503, EC 2.7.6.3). Catalysed by 2-amino-4-hydroxy-6-hydroxymethyldihydropteridine diphosphokinase: folK (CQJ30_00420).
9) From the product of step 7: 6-(Hydroxymethyl)-7,8-dihydropterin <=> Dihydropteroate. 6-(Hydroxymethyl)-7,8-dihydropterin + 4-Aminobenzoate <=> Dihydropteroate + H2O (R03066, EC 2.5.1.15). Catalysed by dihydropteroate synthase: folP (CQJ30_00410).
10) From the product of step 8: 6-Hydroxymethyl-7,8-dihydropterin diphosphate <=> Dihydropteroate. 6-Hydroxymethyl-7,8-dihydropterin diphosphate + 4-Aminobenzoate <=> Diphosphate + Dihydropteroate (R03067, EC 2.5.1.15). Catalysed by dihydropteroate synthase: folP.
11) Dihydropteroate <=> Dihydrofolate. ATP + Dihydropteroate + L-Glutamate <=> ADP + Orthophosphate + Dihydrofolate (R02237, EC 6.3.2.12, 6.3.2.17). Catalysed by dihydrofolate synthase / folylpolyglutamate synthase: CQJ30_13125.
12) Dihydrofolate <=> Tetrahydrofolate. Tetrahydrofolate + NAD+ <=> Dihydrofolate + NADH + H+ (R00936, EC 1.5.1.3). Catalysed by dihydrofolate reductase: CQJ30_10645. Alternatively: Tetrahydrofolate + NADP+ <=> Dihydrofolate + NADPH + H+ (R00939, EC 1.5.1.3). Catalysed by dihydrofolate reductase: CQJ30_10645.

Reaction sequence 51
1) L-Glutamate <=> L-Glutamyl-tRNA(Glu). tRNA(Glu) + L-Glutamate + ATP <=> L-Glutamyl-tRNA(Glu) + Diphosphate + AMP (R05578, EC 6.1.1.24). Catalysed by nondiscriminating glutamyl-tRNA synthetase: CQJ30_00585.
2) L-Glutamyl-tRNA(Glu) <=> (S)-4-Amino-5-oxopentanoate. Reaction R04109 (CQJ30_13200), as in step 1 of reaction sequence 15.
3) (S)-4-Amino-5-oxopentanoate <=> 5-Aminolevulinate. Reaction R02272 (hemL), as in step 2 of reaction sequence 15.
4) 5-Aminolevulinate <=> Porphobilinogen. Reaction R00036 (CQJ30_13180), as in step 3 of reaction sequence 15.
5) Porphobilinogen <=> Hydroxymethylbilane. Reaction R00084 (CQJ30_13190), as in step 4 of reaction sequence 15.
6) Hydroxymethylbilane <=> Uroporphyrinogen III. Reaction R03165 (CQJ30_13185), as in step 5 of reaction sequence 15.
7) Uroporphyrinogen III <=> Coproporphyrinogen III. Reaction R03197 (CQJ30_06400), as in step 6 of reaction sequence 15.
8) Coproporphyrinogen III <=> Protoporphyrinogen IX. Coproporphyrinogen III + 2 S-Adenosyl-L-methionine <=> Protoporphyrinogen IX + 2 CO2 + 2 L-Methionine + 2 5'-Deoxyadenosine (R06895, EC 1.3.98.3). Catalysed by oxygen-independent coproporphyrinogen III oxidase: CQJ30_12520.
9) Protoporphyrinogen IX <=> Protoporphyrin. Protoporphyrinogen IX + 3 Oxygen <=> Protoporphyrin + 3 Hydrogen peroxide (R03222, EC 1.3.3.4). Catalysed by protoporphyrinogen/coproporphyrinogen III oxidase: hemG.
10) Protoporphyrin <=> Heme. Protoporphyrin + Fe2+ <=> Heme + 2 H+ (R00310, EC 4.98.1.1). Catalysed by protoporphyrin/coproporphyrin ferrochelatase: hemH.

Reaction sequence 52 (genes listed for only part of it)
1) L-Aspartate <=> 4-Phospho-L-aspartate. Reaction R00480 (CQJ30_08530, CQJ30_09950), as in step 1 of reaction sequence 9.
2) 4-Phospho-L-aspartate <=> L-Aspartate 4-semialdehyde. Reaction R02291 (CQJ30_08525), as in step 2 of reaction sequence 9.
3) L-Aspartate 4-semialdehyde <=> (2S,4S)-4-Hydroxy-2,3,4,5-tetrahydrodipicolinate. Reaction R10147 (CQJ30_08535), as in step 3 of reaction sequence 9.
4) (2S,4S)-4-Hydroxy-2,3,4,5-tetrahydrodipicolinate <=> 2,3,4,5-Tetrahydrodipicolinate. Reaction R04198 (CQJ30_11275), as in step 4 of reaction sequence 9. Alternatively: Reaction R04199 (CQJ30_11275), as in step 4 of reaction sequence 9.
5) 2,3,4,5-Tetrahydrodipicolinate <=> N-Succinyl-2-L-amino-6-oxoheptanedioate. Reaction R04365. No gene is listed for this step.
6) N-Succinyl-2-L-amino-6-oxoheptanedioate <=> N-Succinyl-LL-2,6-diaminoheptanedioate. N-Succinyl-LL-2,6-diaminoheptanedioate + 2-Oxoglutarate <=> N-Succinyl-2-L-amino-6-oxoheptanedioate + L-Glutamate (R04475, EC 2.6.1.17). Catalysed by acetylornithine/N-succinyldiaminopimelate aminotransferase: CQJ30_02705.
7) N-Succinyl-LL-2,6-diaminoheptanedioate <=> LL-2,6-Diaminoheptanedioate. N-Succinyl-LL-2,6-diaminoheptanedioate + H2O <=> Succinate + LL-2,6-Diaminoheptanedioate (R02734, EC 3.5.1.18). Catalysed by succinyl-diaminopimelate desuccinylase: CQJ30_15725.
8) LL-2,6-Diaminoheptanedioate <=> meso-2,6-Diaminoheptanedioate. Reaction R02735 (CQJ30_10540), as in step 8 of reaction sequence 9.
9) meso-2,6-Diaminoheptanedioate <=> L-Lysine. Reaction R00451 (lysA), as in step 9 of reaction sequence 9.

Reaction sequence 53 (genes listed for only part of it)
1) Acetyl-CoA <=> Pyruvate. Reaction R01196 or R10866. No gene is listed for this step.
2) Pyruvate <=> Phosphoenolpyruvate. ATP + Pyruvate + Orthophosphate <=> AMP + Phosphoenolpyruvate + Diphosphate (R00206, EC 2.7.9.1). Catalysed by pyruvate, orthophosphate dikinase: CQJ30_03575.
3) Phosphoenolpyruvate <=> Oxaloacetate. Reaction R00345. No gene is listed for this step.
Alternative to steps 2-3: Pyruvate <=> Oxaloacetate. ATP + Pyruvate + HCO3- <=> ADP + Orthophosphate + Oxaloacetate (R00344, EC 6.4.1.1). Catalysed by pyruvate carboxylase: pyc (CQJ30_07630).
4) Oxaloacetate <=> (S)-Malate. Reaction R00342 (mdh), as in step 10 of reaction sequence 3.
5) (S)-Malate <=> Fumarate. Reaction R01082 (fumC), as in step 9 of reaction sequence 3.
6) Fumarate <=> Succinate. Reaction R02164 (CQJ30_13295, CQJ30_13290, CQJ30_13300), as in step 8 of reaction sequence 3.
7) Succinate <=> Succinyl-CoA. Reaction R00405 (CQJ30_08185, CQJ30_08180), as in step 7 of reaction sequence 3.
8) Succinyl-CoA <=> 2-Oxoglutarate. Reaction R01197. No gene is listed for this step.
9) 2-Oxoglutarate <=> Isocitrate. Reaction R00267 (CQJ30_13525), as in step 3 of reaction sequence 3.
10) Isocitrate <=> cis-Aconitate. Reaction R01900 (acnA), as in step 2 of reaction sequence 3.
11) cis-Aconitate <=> Citrate. Reaction R01325 (acnA), as in step 2 of reaction sequence 3.
12) Citrate <=> (3S)-Citryl-CoA. Reaction R01322. No gene is listed for this step.
13) (3S)-Citryl-CoA <=> Oxaloacetate + Acetyl-CoA. Reaction R00354. No gene is listed for this step.

Reaction sequence 54 (genes listed for only part of it)
1) Malonyl-[acyl-carrier protein] <=> Malonyl-[acp] methyl ester. Reaction R09543. No gene is listed for this step.
2) Malonyl-[acp] methyl ester <=> 3-Ketoglutaryl-[acp] methyl ester. Malonyl-[acp] methyl ester + Malonyl-[acyl-carrier protein] <=> 3-Ketoglutaryl-[acp] methyl ester + CO2 + Acyl-carrier protein (R10115, EC 2.3.1.179). Catalysed by 3-oxoacyl-[acyl-carrier-protein] synthase II: fabF.
3) 3-Ketoglutaryl-[acp] methyl ester <=> 3-Hydroxyglutaryl-[acp] methyl ester. 3-Ketoglutaryl-[acp] methyl ester + NADPH + H+ <=> 3-Hydroxyglutaryl-[acp] methyl ester + NADP+ (R10116, EC 1.1.1.100). Catalysed by 3-oxoacyl-[acyl-carrier protein] reductase: CQJ30_01880, CQJ30_08090, fabG, CQJ30_09345, CQJ30_14000.
4) 3-Hydroxyglutaryl-[acp] methyl ester <=> Enoylglutaryl-[acp] methyl ester. 3-Hydroxyglutaryl-[acp] methyl ester <=> Enoylglutaryl-[acp] methyl ester + H2O (R10117, EC 4.2.1.59). Catalysed by 3-hydroxyacyl-[acyl-carrier-protein] dehydratase: fabZ.
5) Enoylglutaryl-[acp] methyl ester <=> Glutaryl-[acp] methyl ester. Enoylglutaryl-[acp] methyl ester + NADPH + H+ <=> Glutaryl-[acp] methyl ester + NADP+ (R10118, EC 1.3.1.10). Catalysed by enoyl-[acyl-carrier protein] reductase I: CQJ30_06690.
6) Glutaryl-[acp] methyl ester <=> 3-Ketopimeloyl-[acp] methyl ester. Glutaryl-[acp] methyl ester + Malonyl-[acyl-carrier protein] <=> 3-Ketopimeloyl-[acp] methyl ester + CO2 + Acyl-carrier protein (R10119, EC 2.3.1.179). Catalysed by 3-oxoacyl-[acyl-carrier-protein] synthase II: fabF.

Name of this pathway: Metabolic pathways - Caldibacillus thermoamylovorans
KEGG pathway bthv01100
